One subsystem of BiGGr 300267_13, a genome-scale metabolic model of Shigella dysenteriae Sd197 (genome 300267.13): 19 reactions and 19 genes.

1. L-threonine dehydrogenase, EC 1.1.1.103
   NAD(1-) + L-threonine zwitterion -> L-2-amino-3-oxobutanoic acid + hydron + NADH(2-)  (cytosol)
   Genes: FGGLJMMG_04395

2. glycine C-acetyltransferase, EC 2.3.1.29, 2.3.1.37
   acetyl-CoA(4-) + glycine <-> L-2-amino-3-oxobutanoic acid + coenzyme A(4-)  (cytosol)
   Genes: FGGLJMMG_04396

3. (S)-alpha-hydroxyglutarate dehydrogenase, EC 1.1.1.272, 1.1.1.399, 1.1.1.
   NAD(1-) + (S)-2-hydroxyglutarate(2-) <-> 2-oxoglutarate(2-) + hydron + NADH(2-)  (cytosol)
   Genes: FGGLJMMG_03465

4. (R)-alpha-hydroxyglutarate dehydrogenase
   NAD(1-) + (R)-2-hydroxyglutarate(2-) <-> 2-oxoglutarate(2-) + hydron + NADH(2-)  (cytosol)
   Genes: FGGLJMMG_03465

5. L-serine dehydrogenase, EC 1.1.1.276
   NADP(3-) + L-serine <-> L-3-oxoalanine zwitterion + hydron + NADPH(4-)  (cytosol)
   Genes: FGGLJMMG_01723

6. D-serine dehydrogenase
   NADP(3-) + D-serine <-> L-3-oxoalanine zwitterion + hydron + NADPH(4-)  (cytosol)
   Genes: FGGLJMMG_01723

7. glycerate kinase, EC 2.7.1.165, 2.7.1.31
   ATP(4-) + D-glycerate -> 2-phosphonato-D-glycerate(3-) + ADP(3-) + hydron  (cytosol)
   Genes: FGGLJMMG_03623

8. phospho-L-serine phosphatase (periplasmic), EC 3.1.3.3
   water + O-phosphonato-L-serine(2-) -> hydrogenphosphate + L-serine  (periplasm)
   Genes: FGGLJMMG_04908 or FGGLJMMG_00387

9. sarcosine oxidase, EC 1.5.3.1
   water + dioxygen + sarcosine -> formaldehyde + glycine + hydrogen peroxide  (cytosol)
   Genes: FGGLJMMG_02291

10. glycine hydroxymethyltransferase, reversible, EC 2.1.2.1
   L-serine + (6S)-5,6,7,8-tetrahydrofolate(2-) <-> glycine + water + (6R)-5,10-methylenetetrahydrofolate(2-)  (cytosol)
   Genes: FGGLJMMG_03012

11. 4-hydroxy-L-threonine aldolase
   4-hydroxy-L-threonine <-> (Z)-1,2-ethenediol + glycine  (cytosol)
   Genes: FGGLJMMG_02621

12. N-methyltryptophan oxidase, EC 1.5.3.2
   3-(1H-indol-3-yl)-2-(methylamino)propanoic acid + water + dioxygen -> formaldehyde + hydrogen peroxide + L-tryptophan zwitterion  (cytosol)
   Genes: FGGLJMMG_02291

13. phosphoglycerate dehydrogenase, EC 1.1.1.95
   3-phosphonato-D-glycerate(3-) + NAD(1-) -> 3-phosphonatooxypyruvate(3-) + hydron + NADH(2-)  (cytosol)
   Genes: FGGLJMMG_03465

14. phosphoserine transaminase, EC 2.6.1.52
   3-phosphonatooxypyruvate(3-) + L-glutamate(1-) -> 2-oxoglutarate(2-) + O-phosphonato-L-serine(2-)  (cytosol)
   Genes: FGGLJMMG_02580

15. phosphoserine phosphatase (L-serine), EC 3.1.3.3
   water + O-phosphonato-L-serine(2-) -> hydrogenphosphate + L-serine  (cytosol)
   Genes: FGGLJMMG_05066

16. L-serine deaminase, EC 4.3.1.15, 4.3.1.17, 4.3.1.19
   L-serine -> ammonium + pyruvate  (cytosol)
   Genes: FGGLJMMG_03608 or FGGLJMMG_01873 or FGGLJMMG_03304 or FGGLJMMG_03614

17. D-serine deaminase, EC 4.3.1.18
   D-serine -> ammonium + pyruvate  (cytosol)
   Genes: FGGLJMMG_02807

18. 4-Hydroxy-L-threonine kinase, EC 2.7.1
   4-hydroxy-L-threonine + ATP(4-) -> ADP(3-) + hydron + 4-(phosphonatooxy)-L-threonine(2-)  (cytosol)
   Genes: FGGLJMMG_00002

19. S-2-hydroxyglutarate oxidase
   dioxygen + (S)-2-hydroxyglutarate(2-) -> 2-oxoglutarate(2-) + hydrogen peroxide  (cytosol)
   Genes: GAP

Subsystem: Glycine and Serine Metabolism